One subsystem of 1267000.5 (emmamglass/PATHGENN), a genome-scale metabolic model of Metamycoplasma hominis ATCC 27545: 8 reactions and 5 genes.
The model file names no subsystems; reactions are grouped by the subsystem or pathway that their identifiers have in BiGG, VMH, KEGG or MetaCyc, so a group may be only a fragment of its pathway.
Gene identifiers with a prefix, such as mhom:MLBD4_00055, appear to be sequence matches in KEGG and can belong to other species.

reaction | equation | compartment | EC | gene rule | PMID
5'-methylthioadenosine nucleosidase | 5-Methylthioadenosine + H2O <=> 5-Methylthio-D-ribose + Adenine | cytosol | 3.2.2.16, 3.2.2.9 | mhom:MLBD4_00055 | -
S-Adenosyl-L-homocysteine homocysteinylribohydrolase | H2O + S-Adenosyl-homocysteine <=> S-Ribosylhomocysteine + Adenine | cytosol | 3.2.2.9 | mhom:MLBD4_00055 | -
3-Mercaptolactate:NAD+ oxidoreductase | 3-Mercaptolactate + NAD <=> Mercaptopyruvate + NADH + H+ | cytosol | 1.1.1.27 | mhom:MLBD4_02110 | -
2-keto-4-methylthiobutyrate transamination | 4-methylthio 2-oxobutyrate + L-Glutamate <=> L-Methionine + 2-Oxoglutarate | cytosol | 2.6.1.5, 2.6.1.57 | mdv:C5Q96_00430 | -
Methionine Adenosyltransferase | H2O + ATP + L-Methionine => Phosphate + PPi + S-Adenosyl-L-methionine + H+ | cytosol | 2.5.1.6 | mhom:MLBD4_02150 | -
DNA (cytosine-5-)-methyltransferase | DNA cytosine + S-Adenosyl-L-methionine <=> DNA 5-methylcytosine + S-Adenosyl-homocysteine + H+ | cytosol | 2.1.1.37 | mhom:MLBD4_01840 | -
5-Methyltetrahydrofolate:L-homocysteine S-methyltransferase | 5-Methyltetrahydrofolate + Homocysteine <=> L-Methionine + Tetrahydrofolate | cytosol | 2.1.1.13 | - | -
Acetyl-Coa:L-Serine O-Acetyltransferase | Acetyl-CoA + L-Serine <=> O-Acetyl-L-serine + CoA | cytosol | 2.3.1.30 | - | -

Subsystem: Cysteine and methionine metabolism